MetaCyc:salicylate biosynthesis I in an organism or community that the file does not name
Subsystem of Model Exported from COBRA Toolbox (emilpaulitz/PCM), a genome-scale metabolic model of an organism or community that the file does not name. It holds 4 reactions and 2 genes.

1. chorismate hydroxymutase (R01717_EXP_1), EC 5.4.4.2
   2 H+, proton + Chorismate + 2.85024 prot_Q9M9V6 => Isochorismate  (chloroplast)
   Genes: At1g18870
   Rhea 18985, 18986; KEGG R01717; MetaNetX MNXR100784

2. chorismate hydroxymutase (reversible) (R01717_REV_EXP_1), EC 5.4.4.2
   Isochorismate + 9.62747 prot_Q9M9V6 => 2 H+, proton + Chorismate  (chloroplast)
   Genes: At1g18870
   Rhea 18985, 18986; KEGG R01717; MetaNetX MNXR100784

3. chorismate hydroxymutase (R01717_EXP_2), EC 5.4.4.2
   2 H+, proton + Chorismate + 2.85887 prot_Q9S7H8 => Isochorismate  (chloroplast)
   Genes: At1g74710
   Rhea 18985, 18986; KEGG R01717; MetaNetX MNXR100784

4. chorismate hydroxymutase (reversible) (R01717_REV_EXP_2), EC 5.4.4.2
   Isochorismate + 9.65664 prot_Q9S7H8 => 2 H+, proton + Chorismate  (chloroplast)
   Genes: At1g74710
   Rhea 18985, 18986; KEGG R01717; MetaNetX MNXR100784

Genes: At1g18870, At1g74710